Glutathione metabolism in Bifidobacterium bifidum BGN4
Subsystem of Path2Models BMID000000142251, a genome-scale metabolic model of Bifidobacterium bifidum BGN4. It holds 6 reactions and 5 genes.
The model assigns no subsystems; reactions are grouped by the KEGG pathway of their KEGG reaction, so a group may be only a fragment of its pathway. Arrows are two-way because the pipeline did not curate directions.

reaction | equation | compartment | EC | gene rule | PMID
6-phospho-D-gluconate:NADP+ 2-oxidoreductase (decarboxylating) | CO(2) + D-ribulose 5-phosphate(2-) + NADPH <=> 6-phosphonatooxy-D-gluconate + NADP(+) | intracellular | 1.1.1.-, 1.1.1.44 | BBB_1481 | -
D-glucose-6-phosphate:NADP+ 1-oxidoreductase | H(+) + 6-O-phosphono-D-glucono-1,5-lactone + NADPH <=> NADP(+) + beta-D-glucose 6-phosphate(2-) | intracellular | 1.1.1.49 | BBB_1484 | -
Isocitrate:NADP+ oxidoreductase (decarboxylating) | CO(2) + 2-oxoglutarate + NADPH <=> NADP(+) + isocitrate(3-) | intracellular | 1.1.1.42 | BBB_1002 | -
R04951 | H2O + R-S-Cysteinylglycine <=> S-alkyl-L-cysteine + glycine | intracellular | 3.4.11.1, 3.4.11.2, 3.4.11.23, 3.4.13.- | BBB_0415 | -
L-cysteinylglycine dipeptidase | H2O + L-cysteinylglycine <=> glycine + L-cysteine zwitterion | intracellular | 3.4.11.1, 3.4.11.2, 3.4.11.23, 3.4.13.-, 3.4.13.18, 3.4.13.3 | BBB_0415 | -
L-glutamate:L-cysteine gamma-ligase (ADP-forming) | H(+) + L-gamma-glutamyl-L-cysteinate(1-) + ADP + phosphate <=> ATP + L-cysteine zwitterion + L-glutamate | intracellular | 6.3.2.2 | BBB_0435 | -

Genes: BBB_1481, BBB_1484, BBB_0415, BBB_1002, BBB_0435